SRR9219986.asm1 (Gibbons-Lab/2021_microbiome_course_data): Oxidative Phosphorylation
Organism: an organism or community that the file does not name
60 reactions and 120 genes.
The model file names no subsystems; reactions are grouped by the subsystem or pathway that their identifiers have in BiGG, VMH, KEGG or MetaCyc, so a group may be only a fragment of its pathway.

1. ATP synthase (four protons for one ATP) (periplasm) (ATPS4rpp), EC 3.6.3.14
   ADP [cytosol] + 4 H+ [periplasm] + Phosphate [cytosol] ⇌ ATP [cytosol] + H2O [cytosol] + 3 H+ [cytosol]
   Genes: (k141_29_10 and k141_29_11 and k141_29_12 and k141_29_13 and k141_29_14 and k141_29_15 and k141_29_16 and k141_29_9) or (k141_29_10 and k141_29_11 and k141_29_12 and k141_29_13 and k141_29_14 and k141_29_15 and k141_29_16 and k141_29_8 and k141_29_9)

2. Calcium transport via ABC system (CA2abc), EC 3.6.3.8
   ATP [cytosol] + Calcium [extracellular space] + H2O [cytosol] → ADP [cytosol] + Calcium [cytosol] + H+ [cytosol] + Phosphate [cytosol]
   Genes: k141_55_111

3. CYO1b
   2 Ferrocytochrome c C42H53FeN8O6S2 + 0.5 O2 → 2 Ferricytochrome c C42H52FeN8O6S2 + H2O  (cytosol)
   Genes: k141_49_61 and k141_49_62

4. Cytochrome oxidase bd (ubiquinol-8: 2 protons) (CYTBD)
   2 H+ [cytosol] + 0.5 O2 [cytosol] + Ubiquinol-8 [cytosol] → H2O [cytosol] + 2 H+ [extracellular space] + Ubiquinone-8 [cytosol]
   Genes: k141_59_29 or (k141_54_22 and k141_59_29) or (k141_49_60 and k141_49_61 and k141_49_62 and k141_49_63 and k141_49_64 and k141_59_29 and k141_59_30) or (k141_49_60 and k141_49_61 and k141_49_62 and k141_49_63 and k141_49_64 and k141_59_29 and k141_91_21)

5. Cytochrome oxidase bd (ubiquinol-8: 2 protons) (periplasm) (CYTBDpp)
   2 H+ [cytosol] + 0.5 O2 [cytosol] + Ubiquinol-8 [cytosol] → H2O [cytosol] + 2 H+ [periplasm] + Ubiquinone-8 [cytosol]
   Genes: (k141_59_29 and k141_59_30) or (k141_59_29 and k141_91_21) or (k141_91_20 and k141_91_21) or (k141_59_28 and k141_59_29 and k141_59_30)

6. Cytochrome oxidase bo3 (ubiquinol-8: 4 protons) (periplasm) (CYTBO3_4pp)
   4 H+ [cytosol] + 0.5 O2 [cytosol] + Ubiquinol-8 [cytosol] → H2O [cytosol] + 4 H+ [periplasm] + Ubiquinone-8 [cytosol]
   Genes: k141_49_60 and k141_49_61 and k141_49_62 and k141_49_63

7. Cytochrome c oxidase aa3  2 protons1 electron    periplasm (CYTCAA3pp)
   2 Ferrocytochrome c C42H53FeN8O6S2 [cytosol] + 2 H+ [cytosol] + 0.5 O2 [cytosol] → 2 Ferricytochrome c C42H52FeN8O6S2 [cytosol] + H2O [cytosol] + 2 H+ [periplasm]
   Genes: k141_49_61 and k141_49_62

8. Formate dehydrogenase (quinone-8) (periplasm) (FDH4pp)
   Formate [periplasm] + 2 H+ [cytosol] + Ubiquinone-8 [cytosol] → CO2 [periplasm] + H+ [periplasm] + Ubiquinol-8 [cytosol]
   Genes: (k141_77_22 and k141_77_23) or (k141_36_63 and k141_36_64 and k141_36_65) or (k141_36_63 and k141_77_22 and k141_77_23) or (k141_77_22 and k141_77_23 and k141_77_24)

9. Formate dehydrogenase (quinone-8) (periplasm) (FDH4pp_1), EC 1.2.2.1
   Formate [periplasm] + 2 H+ [cytosol] + Ubiquinone-8 [cytosol] → CO2 [cytosol] + H+ [periplasm] + Ubiquinol-8 [cytosol]
   Genes: (k141_36_63 and k141_36_64 and k141_36_65) or (k141_77_22 and k141_77_23 and k141_77_24)

10. Glycerol-3-phosphate dehydrogenase (ubiquinone-8) (G3PD5)
   Glycerol 3-phosphate + Ubiquinone-8 → Dihydroxyacetone phosphate + Ubiquinol-8  (cytosol)
   Genes: k141_147_85 or (k141_251_7 and k141_251_8) or (k141_251_7 and k141_251_8 and k141_251_9)

11. Glucose dehydrogenase (ubiquinone-8 as acceptor) (periplasm) (GLCDpp)
   D-Glucose [periplasm] + H2O [periplasm] + Ubiquinone-8 [cytosol] → D-Gluconate [periplasm] + H+ [periplasm] + Ubiquinol-8 [cytosol]
   Genes: k141_119_239 or k141_230_68

12. Hydrogenase (ubiquinone-8: 2 protons) (periplasm) (HYD1pp)
   Hydrogen [cytosol] + 2 H+ [cytosol] + Ubiquinone-8 [cytosol] → 2 H+ [periplasm] + Ubiquinol-8 [cytosol]
   Genes: (k141_33_67 and k141_33_70) or (k141_91_26 and k141_91_27) or (k141_91_25 and k141_91_26 and k141_91_27) or (k141_33_67 and k141_33_68 and k141_33_69 and k141_33_70) or (k141_243_4 and k141_243_5 and k141_243_6 and k141_243_7 and k141_243_8 and k141_243_9) or (k141_243_4 and k141_243_5 and k141_243_7 and k141_243_8 and k141_243_9 and k141_58_24)

13. D-lactate dehydrogenase (LDH_D2)
   D-Lactate + Ubiquinone-8 → Pyruvate + Ubiquinol-8  (cytosol)
   Genes: k141_103_6 or (k141_53_34 and k141_53_35 and k141_53_36)

14. Pyruvate oxidase (POX)
   H2O + Pyruvate + Ubiquinone-8 → Acetate + CO2 + Ubiquinol-8  (cytosol)
   Genes: k141_230_104

15. L-Lactate dehydrogenase (ubiquinone) (L_LACD2), EC 1.1.2.3
   L-Lactate + Ubiquinone-8 → Pyruvate + Ubiquinol-8  (cytosol)
   Genes: k141_143_74 or (k141_68_2 and k141_68_3 and k141_68_4)

16. NADH dehydrogenase (ubiquinone-8 & 3 protons) (periplasm) (NADH16pp), EC 1.6.5.3
   4 H+ [cytosol] + NADH [cytosol] + Ubiquinone-8 [cytosol] → 3 H+ [periplasm] + NAD+ [cytosol] + Ubiquinol-8 [cytosol]
   Genes: (k141_23_29 and k141_23_30 and k141_23_31 and k141_23_32 and k141_23_33 and k141_23_34 and k141_23_36 and k141_23_37 and k141_23_38 and k141_23_39 and k141_23_40) or (k141_23_28 and k141_23_29 and k141_23_30 and k141_23_31 and k141_23_32 and k141_23_33 and k141_23_34 and k141_23_35 and k141_23_36 and k141_23_37 and k141_23_38 and k141_23_39 and k141_23_40)

17. NADH dehydrogenase (ubiquinone-8 ) (NADH5)
   H+ + NADH + Ubiquinone-8 → NAD+ + Ubiquinol-8  (cytosol)
   Genes: k141_119_162 or k141_223_149 or k141_223_51 or k141_23_28 or k141_29_34 or k141_54_8 or (k141_223_51 and k141_23_28 and k141_23_29 and k141_23_30 and k141_23_31 and k141_23_32 and k141_23_33 and k141_23_34 and k141_23_35 and k141_23_36 and k141_23_37 and k141_23_38 and k141_23_39 and k141_23_40) or (k141_23_28 and k141_23_29 and k141_23_30 and k141_23_31 and k141_23_32 and k141_23_33 and k141_23_34 and k141_23_35 and k141_23_36 and k141_23_37 and k141_23_38 and k141_23_39 and k141_23_40 and k141_77_100)

18. NADPH Quinone Reductase (Ubiquinone-8) (NADPHQR2)
   H+ + NADPH + Ubiquinone-8 → NADP+ + Ubiquinol-8  (cytosol)
   Genes: k141_33_38 or k141_54_8 or k141_99_27

19. NAD transhydrogenase (NADTRHD), EC 1.6.1.1, 1.6.1.2, 1.6.1.3
   NAD+ + NADPH → NADH + NADP+  (cytosol)
   Genes: k141_151_17 or k141_77_100 or (k141_151_17 and k141_151_18)

20. Nitrate reductase (Ubiquinol-8) (NO3R1)
   2 H+ [cytosol] + Nitrate [cytosol] + Ubiquinol-8 [cytosol] → H2O [cytosol] + 2 H+ [extracellular space] + Nitrite [cytosol] + Ubiquinone-8 [cytosol]
   Genes: k141_105_43 or (k141_36_53 and k141_36_55 and k141_36_56)

21. Nitrite Reductase (NADH) (NTRIR2x), EC 1.7.1.15, 1.7.1.4
   5 H+ + 3 NADH + Nitrite → 2 H2O + 3 NAD+ + Ammonium  (cytosol)
   Genes: k141_147_29 or (k141_147_29 and k141_147_30)

22. Nitrate reductase (Ubiquinol-8) (periplasm) (NO3R1pp)
   2 H+ [cytosol] + Nitrate [cytosol] + Ubiquinol-8 [cytosol] → H2O [cytosol] + 2 H+ [periplasm] + Nitrite [cytosol] + Ubiquinone-8 [cytosol]
   Genes: (k141_105_43 and k141_105_44 and k141_105_45 and k141_105_46) or (k141_36_53 and k141_36_54 and k141_36_55 and k141_36_56)

23. Polyphosphate kinase (PPK)
   ATP + Phosphate → ADP + Diphosphate  (cytosol)
   Genes: k141_58_9

24. Polyphosphate kinase (PPK2)
   ATP + Diphosphate → ADP + Inorganic triphosphate  (cytosol)
   Genes: k141_58_9

25. Quinol monooxygenase (Ubiquinol-8) (QMO2)
   2 O2 + Ubiquinol-8 → 2 H+ + 2 Superoxide anion + Ubiquinone-8  (cytosol)
   Genes: k141_33_37

26. Succinate dehyrdogenase (SUCD4)
   FADH2 + Ubiquinone-8 → FAD + Ubiquinol-8  (cytosol)
   Genes: k141_119_158 or (k141_59_55 and k141_59_56 and k141_59_57 and k141_59_58)

27. Succinate dehydrogenase (irreversible) (SUCDi)
   Ubiquinone-8 + Succinate → Fumarate + Ubiquinol-8  (cytosol)
   Genes: (k141_59_55 and k141_59_56) or (k141_59_55 and k141_59_56 and k141_59_58) or (k141_59_55 and k141_59_56 and k141_59_57 and k141_59_58)

28. Tetrathionate Dehydrogenase ubiquinone 8  periplasm (TETDHpp3)
   Ubiquinol-8 [cytosol] + Tetrathionate [periplasm] → 2 H+ [periplasm] + Ubiquinone-8 [cytosol] + 2 Thiosulfate [periplasm]
   Genes: k141_140_52 and k141_151_34

29. Thiosulfate Dehydrogenase menaquinone 8  periplasm (TSULDHpp1)
   2 H+ [periplasm] + Menaquinol 8 [cytosol] + Thiosulfate [periplasm] → Hydrogen sulfide [periplasm] + 2 H+ [cytosol] + Menaquinone 8 [cytosol] + Sulfite [periplasm]
   Genes: k141_172_52 and k141_172_53 and k141_54_15

30. Formate Dehydrogenase (menaquinone-8) (periplasm) (FDH5pp)
   Formate [periplasm] + 2 H+ [cytosol] + Menaquinone 8 [cytosol] → CO2 [periplasm] + H+ [periplasm] + Menaquinol 8 [cytosol]
   Genes: (k141_77_22 and k141_77_23) or (k141_36_63 and k141_36_64 and k141_36_65) or (k141_36_63 and k141_77_22 and k141_77_23) or (k141_77_22 and k141_77_23 and k141_77_24)

31. Cytochrome oxidase bd (menaquinol-8: 2 protons) (periplasm) (CYTBD2pp)
   2 H+ [cytosol] + Menaquinol 8 [cytosol] + 0.5 O2 [cytosol] → H2O [cytosol] + 2 H+ [periplasm] + Menaquinone 8 [cytosol]
   Genes: (k141_59_29 and k141_59_30) or (k141_91_20 and k141_91_21) or (k141_54_22 and k141_54_23 and k141_59_29 and k141_59_30)

32. Formate Dehydrogenase (menaquinone-8) (periplasm) (FDH5pp_1), EC 1.2.2.1
   Formate [periplasm] + 2 H+ [cytosol] + Menaquinone 8 [cytosol] → CO2 [cytosol] + H+ [periplasm] + Menaquinol 8 [cytosol]
   Genes: (k141_36_63 and k141_36_64 and k141_36_65) or (k141_77_22 and k141_77_23 and k141_77_24)

33. Dimethyl sulfoxide reductase (Menaquinol 8) (periplasm) (DMSOR1pp)
   Dimethyl sulfoxide [periplasm] + Menaquinol 8 [cytosol] → Dimethyl sulfide [periplasm] + H2O [periplasm] + Menaquinone 8 [cytosol]
   Genes: k141_151_31 or k141_172_257 or (k141_172_257 and k141_172_258) or (k141_54_14 and k141_54_15) or (k141_151_30 and k141_151_32 and k141_54_14) or (k141_54_13 and k141_54_14 and k141_54_15)

34. Glycerol-3-phosphate dehydrogenase (menaquinone-8) (G3PD6)
   Glycerol 3-phosphate + Menaquinone 8 → Dihydroxyacetone phosphate + Menaquinol 8  (cytosol)
   Genes: k141_147_85 or (k141_251_7 and k141_251_8) or (k141_251_7 and k141_251_8 and k141_251_9)

35. Nitrate reductase (Menaquinol-8) (NO3R2)
   2 H+ [cytosol] + Menaquinol 8 [cytosol] + Nitrate [cytosol] → H2O [cytosol] + 2 H+ [extracellular space] + Menaquinone 8 [cytosol] + Nitrite [cytosol]
   Genes: k141_105_43 and k141_36_53 and k141_36_55 and k141_36_56

36. Hydrogenase (menaquinone8: 2 protons) (periplasm) (HYD2pp)
   Hydrogen [cytosol] + 2 H+ [cytosol] + Menaquinone 8 [cytosol] → 2 H+ [periplasm] + Menaquinol 8 [cytosol]
   Genes: (k141_33_67 and k141_33_70) or (k141_91_26 and k141_91_27) or (k141_91_25 and k141_91_26 and k141_91_27) or (k141_33_67 and k141_33_68 and k141_33_69 and k141_33_70)

37. Nitrate reductase (Menaquinol-8) (periplasm) (NO3R2pp)
   2 H+ [cytosol] + Menaquinol 8 [cytosol] + Nitrate [cytosol] → H2O [cytosol] + 2 H+ [periplasm] + Menaquinone 8 [cytosol] + Nitrite [cytosol]
   Genes: (k141_105_43 and k141_105_44) or (k141_105_43 and k141_105_44 and k141_105_46) or (k141_105_43 and k141_105_44 and k141_105_45 and k141_105_46) or (k141_36_53 and k141_36_54 and k141_36_55 and k141_36_56)

38. L-Lactate dehydrogenase (menaquinone) (L_LACD3), EC 1.1.2.3
   L-Lactate + Menaquinone 8 → Menaquinol 8 + Pyruvate  (cytosol)
   Genes: k141_143_74 or (k141_68_2 and k141_68_3 and k141_68_4)

39. Quinol monooxygenase (menaquinol 8) (QMO3)
   Menaquinol 8 + 2 O2 → 2 H+ + Menaquinone 8 + 2 Superoxide anion  (cytosol)
   Genes: k141_33_37

40. NADH dehydrogenase (menaquinone-8 & 0 protons) (NADH10)
   H+ + Menaquinone 8 + NADH → Menaquinol 8 + NAD+  (cytosol)
   Genes: k141_119_162 or k141_223_149 or k141_223_51 or k141_29_34 or (k141_23_28 and k141_23_29 and k141_23_30 and k141_23_31 and k141_23_32 and k141_23_35 and k141_23_36 and k141_23_38 and k141_23_39 and k141_243_4) or (k141_223_51 and k141_23_28 and k141_23_29 and k141_23_30 and k141_23_31 and k141_23_32 and k141_23_33 and k141_23_34 and k141_23_35 and k141_23_36 and k141_23_37 and k141_23_38 and k141_23_39 and k141_23_40) or (k141_23_28 and k141_23_29 and k141_23_30 and k141_23_31 and k141_23_32 and k141_23_33 and k141_23_34 and k141_23_35 and k141_23_36 and k141_23_37 and k141_23_38 and k141_23_39 and k141_23_40 and k141_77_100)

41. Tetrathionate Dehydrogenase menaquinone 8  periplasm (TETDHpp1)
   Menaquinol 8 [cytosol] + Tetrathionate [periplasm] → 2 H+ [periplasm] + Menaquinone 8 [cytosol] + 2 Thiosulfate [periplasm]
   Genes: k141_140_52 and k141_151_34

42. NADH dehydrogenase (menaquinone-8 & 3 protons) (periplasm) (NADH17pp), EC 1.6.5.3
   4 H+ [cytosol] + Menaquinone 8 [cytosol] + NADH [cytosol] → 3 H+ [periplasm] + Menaquinol 8 [cytosol] + NAD+ [cytosol]
   Genes: (k141_23_29 and k141_23_30 and k141_23_31 and k141_23_32 and k141_23_33 and k141_23_34 and k141_23_36 and k141_23_37 and k141_23_38 and k141_23_39 and k141_23_40) or (k141_23_28 and k141_23_29 and k141_23_30 and k141_23_31 and k141_23_32 and k141_23_33 and k141_23_34 and k141_23_35 and k141_23_36 and k141_23_37 and k141_23_38 and k141_23_39 and k141_23_40)

43. Trimethylamine N-oxide reductase (menaquinol 8) (periplasm) (TMAOR1pp)
   H+ [periplasm] + Menaquinol 8 [cytosol] + Trimethylamine N-oxide [periplasm] → H2O [periplasm] + Menaquinone 8 [cytosol] + Trimethylamine [periplasm]
   Genes: k141_172_257 or (k141_172_257 and k141_172_258) or (k141_223_156 and k141_223_157)

44. NADPH Quinone Reductase (Menaquinone-8) (NADPHQR3)
   H+ + Menaquinone 8 + NADPH → Menaquinol 8 + NADP+  (cytosol)
   Genes: k141_223_149 or k141_33_38 or (k141_23_35 and k141_58_45)

45. Thiosulfate Dehydrogenase Demethylmenaquinol 8  periplasm (TSULDHpp2)
   2-Demethylmenaquinol 8 [cytosol] + 2 H+ [periplasm] + Thiosulfate [periplasm] → 2-Demethylmenaquinone 8 [cytosol] + Hydrogen sulfide [periplasm] + 2 H+ [cytosol] + Sulfite [periplasm]
   Genes: k141_172_52 and k141_172_53 and k141_54_15

46. Glycerol-3-phosphate dehydrogenase (demethylmenaquinone-8) (G3PD7), EC 1.1.99.5
   2-Demethylmenaquinone 8 + Glycerol 3-phosphate → 2-Demethylmenaquinol 8 + Dihydroxyacetone phosphate  (cytosol)
   Genes: (k141_251_7 and k141_251_8) or (k141_251_7 and k141_251_8 and k141_251_9)

47. Dimethyl sulfoxide reductase (Demethylmenaquinol 8) (periplasm) (DMSOR2pp)
   2-Demethylmenaquinol 8 [cytosol] + Dimethyl sulfoxide [periplasm] → 2-Demethylmenaquinone 8 [cytosol] + Dimethyl sulfide [periplasm] + H2O [periplasm]
   Genes: k141_151_31 or k141_172_257 or (k141_172_257 and k141_172_258) or (k141_54_14 and k141_54_15) or (k141_54_13 and k141_54_14 and k141_54_15)

48. Hydrogenase (Demethylmenaquinone-8: 2 protons) (periplasm) (HYD3pp), EC 1.18.99.1
   2-Demethylmenaquinone 8 [cytosol] + Hydrogen [cytosol] + 2 H+ [cytosol] → 2-Demethylmenaquinol 8 [cytosol] + 2 H+ [periplasm]
   Genes: (k141_33_67 and k141_33_70) or (k141_91_26 and k141_91_27) or (k141_91_25 and k141_91_26 and k141_91_27) or (k141_33_67 and k141_33_68 and k141_33_69 and k141_33_70)

49. Tetrathionate Dehydrogenase Demethylmenaquinol 8 periplasm (TETDHpp2)
   2-Demethylmenaquinol 8 [cytosol] + Tetrathionate [periplasm] → 2-Demethylmenaquinone 8 [cytosol] + 2 H+ [periplasm] + 2 Thiosulfate [periplasm]
   Genes: k141_140_52 and k141_151_34

50. NADH dehydrogenase (demethylmenaquinone-8 & 3 protons) (periplasm) (NADH18pp), EC 1.6.5.3
   2-Demethylmenaquinone 8 [cytosol] + 4 H+ [cytosol] + NADH [cytosol] → 2-Demethylmenaquinol 8 [cytosol] + 3 H+ [periplasm] + NAD+ [cytosol]
   Genes: (k141_23_29 and k141_23_30 and k141_23_31 and k141_23_32 and k141_23_33 and k141_23_34 and k141_23_36 and k141_23_37 and k141_23_38 and k141_23_39 and k141_23_40) or (k141_23_28 and k141_23_29 and k141_23_30 and k141_23_31 and k141_23_32 and k141_23_33 and k141_23_34 and k141_23_35 and k141_23_36 and k141_23_37 and k141_23_38 and k141_23_39 and k141_23_40)

51. Trimethylamine N-oxide reductase (demethylmenaquinol 8) (periplasm) (TMAOR2pp)
   2-Demethylmenaquinol 8 [cytosol] + H+ [periplasm] + Trimethylamine N-oxide [periplasm] → 2-Demethylmenaquinone 8 [cytosol] + H2O [periplasm] + Trimethylamine [periplasm]
   Genes: k141_172_257 or (k141_172_257 and k141_172_258) or (k141_223_156 and k141_223_157)

52. NADH dehydrogenase (demethylmenaquinone-8 & 0 protons) (NADH9)
   2-Demethylmenaquinone 8 + H+ + NADH → 2-Demethylmenaquinol 8 + NAD+  (cytosol)
   Genes: k141_119_162 or k141_223_149 or k141_223_51 or k141_29_34 or (k141_23_28 and k141_23_29 and k141_23_30 and k141_23_31 and k141_23_32 and k141_23_35 and k141_23_36 and k141_23_38 and k141_23_39 and k141_243_4) or (k141_223_51 and k141_23_28 and k141_23_29 and k141_23_30 and k141_23_31 and k141_23_32 and k141_23_33 and k141_23_34 and k141_23_35 and k141_23_36 and k141_23_37 and k141_23_38 and k141_23_39 and k141_23_40) or (k141_23_28 and k141_23_29 and k141_23_30 and k141_23_31 and k141_23_32 and k141_23_33 and k141_23_34 and k141_23_35 and k141_23_36 and k141_23_37 and k141_23_38 and k141_23_39 and k141_23_40 and k141_77_100)

53. NADPH Quinone Reductase (2-Demethylmenaquinone-8) (NADPHQR4)
   2-Demethylmenaquinone 8 + H+ + NADPH → 2-Demethylmenaquinol 8 + NADP+  (cytosol)
   Genes: k141_33_38

54. Thiosulfate Dehydrogenase ubiquinone 8  periplasm (TSULDHpp3)
   2 H+ [periplasm] + Ubiquinol-8 [cytosol] + Thiosulfate [periplasm] → Hydrogen sulfide [periplasm] + 2 H+ [cytosol] + Ubiquinone-8 [cytosol] + Sulfite [periplasm]
   Genes: k141_172_52 and k141_172_53 and k141_54_15

55. NAD(P) transhydrogenase (THD2), EC 1.6.1.1
   2 H+ [extracellular space] + NADH [cytosol] + NADP+ [cytosol] → 2 H+ [cytosol] + NAD+ [cytosol] + NADPH [cytosol]
   Genes: k141_77_100

56. NAD(P) transhydrogenase (periplasm) (THD2pp), EC 1.6.1.1
   2 H+ [periplasm] + NADH [cytosol] + NADP+ [cytosol] → 2 H+ [cytosol] + NAD+ [cytosol] + NADPH [cytosol]
   Genes: k141_77_100 or (k141_151_17 and k141_151_18)

57. Thioredoxin reductase (NADPH) (TRDR), EC 1.6.4.5, 1.8.1.9
   H+ + NADPH + Oxidized thioredoxin → NADP+ + Reduced thioredoxin  (cytosol)
   Genes: k141_141_11 or k141_218_17 or k141_34_6 or k141_54_21 or k141_56_9 or k141_59_152 or (k141_141_11 and k141_218_17) or (k141_218_17 and k141_54_21) or (k141_34_6 and k141_54_21)

58. Trithionate Reductase (TTONR2pp)
   Ubiquinol-8 [cytosol] + Trithionate [extracellular space] → 4 H+ [cytosol] + Ubiquinone-8 [cytosol] + Sulfite [extracellular space] + Thiosulfate [extracellular space]
   Genes: k141_140_52 and k141_151_34

59. Crotonobetainyl-CoA: carnitine CoA transferase (CRNCBCT), EC 2.8.3.21
   L-Carnitine + Crotonobetainyl-CoA ⇌ L-Carnitinyl-CoA + Crotonobetaine  (cytosol)
   Genes: k141_119_154

60. Carnityl-CoA dehydratse (CRNCDH), EC 4.2.1.149
   L-Carnitinyl-CoA ⇌ Crotonobetainyl-CoA + H2O  (cytosol)
   Genes: k141_119_152

Genes: k141_29_10, k141_29_11, k141_29_12, k141_29_13, k141_29_14, k141_29_15, k141_29_16, k141_29_9, k141_29_8, k141_55_111, k141_119_154, k141_119_152, k141_49_61, k141_49_62, k141_59_29, k141_54_22, k141_49_60, k141_49_63, k141_49_64, k141_59_30, k141_91_21, k141_91_20, k141_54_23, k141_59_28, k141_151_31, k141_172_257, k141_172_258, k141_54_14, k141_54_15, k141_151_30, k141_151_32, k141_54_13, k141_77_22, k141_77_23, k141_36_63, k141_36_64, k141_36_65, k141_77_24, k141_147_85, k141_251_7, k141_251_8, k141_251_9, k141_119_239, k141_230_68, k141_33_67, k141_33_70, k141_91_26, k141_91_27, k141_91_25, k141_33_68, k141_33_69, k141_243_4, k141_243_5, k141_243_6, k141_243_7, k141_243_8, k141_243_9, k141_58_24, k141_103_6, k141_53_34, k141_53_35, k141_53_36, k141_143_74, k141_68_2, k141_68_3, k141_68_4, k141_119_162, k141_223_149, k141_223_51, k141_29_34, k141_23_28, k141_23_29, k141_23_30, k141_23_31, k141_23_32, k141_23_35, k141_23_36, k141_23_38, k141_23_39, k141_23_33, k141_23_34, k141_23_37, k141_23_40, k141_77_100, k141_54_8, k141_33_38, k141_99_27, k141_58_45, k141_151_17, k141_151_18, k141_105_43, k141_36_53, k141_36_55, k141_36_56, k141_105_44, k141_105_45, k141_105_46, k141_36_54, k141_147_29, k141_147_30, k141_230_104, k141_58_9, k141_33_37, k141_119_158, k141_59_55, k141_59_56, k141_59_57, k141_59_58, k141_140_52, k141_151_34, k141_223_156, k141_223_157, k141_141_11, k141_218_17, k141_34_6, k141_54_21, k141_56_9, k141_59_152, k141_172_52, k141_172_53